Quek2008 - Genome-scale metabolic network of Mus musculus (ankueken/network_reduction_by_balanced_complexes): Phenylalanine metabolism
Organism: an organism or community that the file does not name
6 reactions.
The model file names no subsystems; reactions are grouped by the subsystem or pathway that their identifiers have in BiGG, VMH, KEGG or MetaCyc, so a group may be only a fragment of its pathway.

1. L-Phenylalanine,tetrahydrobiopterin:oxygen oxidoreductase
   Oxygen + L-Phenylalanine + Tetrahydrobiopterin → H2O + L-Tyrosine + Dihydrobiopterin  (cytosol)

2. L-Phenylalanine,tetrahydrobiopterin:oxygen oxidoreductase
   H2O + L-Tyrosine + Dihydrobiopterin → Oxygen + L-Phenylalanine + Tetrahydrobiopterin  (cytosol)

3. Phenylacetaldehyde:NAD+ oxidoreductase
   H2O + Phenylacetaldehyde → NADH + H+ + Phenylacetic acid  (cytosol)

4. Phenylacetaldehyde:NAD+ oxidoreductase
   NADH + H+ + Phenylacetic acid → H2O + Phenylacetaldehyde  (cytosol)

5. Aldehyde:NADP+ oxidoreductase
   H2O + Phenylacetaldehyde → NADPH + H+ + Phenylacetic acid  (cytosol)

6. Aldehyde:NADP+ oxidoreductase
   NADPH + H+ + Phenylacetic acid → H2O + Phenylacetaldehyde  (cytosol)